Pyruvate metabolism in Escherichia coli P0299917 1
Subsystem of AGORA2 Escherichia coli P0299917 1, a genome-scale metabolic model of Escherichia coli P0299917 1, version 2.01. It holds 24 reactions and 35 genes.

- Acetaldehyde + CoA + NAD+ <=> Acetyl-CoA + H+ + NADH in the cytosol. acetaldehyde dehydrogenase (acetylating) (EC 1.2.1.10), encoded by ECP02999171_RS15805 or ECP02999171_RS07905. MetaNetX MNXR353.
- Acetyl-CoA + Carboxybiotin-carboxyl-carrier protein => Holocarboxylase (biotin covalent bound to Lys residue of apoC) + Malonyl-CoA in the cytosol. Acetyl-CoA:carbon-dioxide ligase (ADP-forming) (EC 6.4.1.2), encoded by ECP02999171_RS01725 and ECP02999171_RS14985. MetaNetX MNXR48676.
- Acetyl-CoA + CO2 + Reduced ferredoxin <=> CoA + Oxidized ferredoxin + H+ + Pyruvate in the cytosol. Pyruvate-flavodoxin oxidoreductase (EC 1.2.7.-) (EC 1.2.7.1), encoded by ECP02999171_RS09060. MetaNetX MNXR84837.
- D-lactate + NAD+ <=> H+ + NADH + Pyruvate in the cytosol. D-Lactate Dehydrogenase (EC 1.1.1.28), encoded by ECP02999171_RS14095 or ECP02999171_RS09075. Rhea 16372; KEGG R00704; MetaNetX MNXR101037.
- CoA + Pyruvate => Acetyl-CoA + Formate in the cytosol. pyruvate formate lyase (EC 2.3.1.54), encoded by (ECP02999171_RS19575 or ECP02999171_RS24965 or ECP02999171_RS05270) or (ECP02999171_RS05275 or ECP02999171_RS05895 or ECP02999171_RS24970). MetaNetX MNXR4175.
- Acetyl-CoA + phosphate <=> Acetyl phosphate + CoA in the cytosol. phosphotransacetylase (EC 2.3.1.8), encoded by ECP02999171_RS14890. MetaNetX MNXR4502.
- Acetate + ATP <=> Acetyl phosphate + ADP in the cytosol. acetate kinase (EC 2.7.2.1), encoded by ECP02999171_RS14885 or ECP02999171_RS19580. MetaNetX MNXR390.
- Acetyl phosphate + H2O => Acetate + H+ + phosphate in the cytosol. acylphosphatase (2) (EC 3.6.1.7), encoded by ECP02999171_RS06240. MetaNetX MNXR461.
- Formate + H+ => CO2 + Hydrogen in the cytosol. Formate-hydrogen lyase (EC 1.2.1.2, 1.12.1.2), no gene assigned. MetaNetX MNXR68996.
- H2O + Pyruvate + Ubiquinone-8 => Acetate + CO2 + Ubiquinol-8 in the cytosol. pyruvate oxidase (EC 1.2.2.2), encoded by ECP02999171_RS05735. MetaNetX MNXR55841.
- CO2 + NADH + Succinyl-CoA => 2-Oxoglutarate + CoA + NAD+ in the cytosol. 2-Oxogluterate synthase (EC 1.2.4.2, 1.8.1.4, 2.3.1.61), encoded by ECP02999171_RS04420 or ECP02999171_RS04425. MetaNetX MNXR595.
- D-Glyceraldehyde + H+ + NADH <=> Glycerol + NAD+ in the cytosol. alcohol dehydrogenase (glycerol) (EC 1.1.1.1), encoded by ECP02999171_RS26405 or ECP02999171_RS10315 or ECP02999171_RS07905 or ECP02999171_RS22895 or ECP02999171_RS02690. MetaNetX MNXR68334.
- H2O + (S)-lactaldehyde + NAD+ => 2 H+ + L-lactate + NADH in the cytosol. Lactaldehyde Dehydrogenase (EC 1.2.1.22), encoded by ECP02999171_RS22890 or ECP02999171_RS09225. Rhea 14280; KEGG R01446; MetaNetX MNXR101018.
- 2 Ferricytochrome c + L-lactate => 2 Ferrocytochrome C + 2 H+ + Pyruvate in the cytosol. L-Lactate dehydrogenase, irreversible, encoded by ECP02999171_RS23000.
- L-lactate + Ubiquinone-8 => Pyruvate + Ubiquinol-8 in the cytosol. L-Lactate dehydrogenase (ubiquinone) (EC 1.1.2.3), encoded by ECP02999171_RS23000. MetaNetX MNXR55668.
- L-lactate + Menaquinone 8 => Menaquinol 8 + Pyruvate in the cytosol. L-Lactate dehydrogenase (menaquinone) (EC 1.1.2.3), encoded by ECP02999171_RS23000. MetaNetX MNXR69304.
- L-malate + NADP+ => CO2 + NADPH + Pyruvate in the cytosol. Malic Enzyme (NADP) (EC 1.1.1.40), encoded by ECP02999171_RS15845. Rhea 18256; KEGG R00216; MetaNetX MNXR101443.
- H+ + Oxaloacetate + phosphate <=> CO2 + H2O + Phosphoenolpyruvate in the cytosol. phosphoenolpyruvate carboxylase, reversible (EC 4.1.1.31), encoded by ECP02999171_RS24990. MetaNetX MNXR4381.
- glycerone + Phosphoenolpyruvate => Dihydroxyacetone phosphate + Pyruvate in the cytosol. Dihydroxyacetone phosphotransferase (EC 2.7.1.121), encoded by ECP02999171_RS07665 or ECP02999171_RS07665 or ECP02999171_RS07665 or ECP02999171_RS07670 or ECP02999171_RS07665 or ECP02999171_RS07675. MetaNetX MNXR1539.
- Dihydroxyacetone phosphate => methylglyoxal + phosphate in the cytosol. Methylglyoxal Synthase (EC 4.2.3.3), encoded by ECP02999171_RS06210. Rhea 17940; KEGG R01016; MetaNetX MNXR101551.
- Reduced glutathione + methylglyoxal => (R)-S-lactoylglutathionate(1-) in the cytosol. Lactoylglutathione Lyase (EC 4.4.1.5), encoded by ECP02999171_RS11090. Rhea 19072; KEGG R02530; MetaNetX MNXR100355.
- H2O + (R)-S-lactoylglutathionate(1-) => Reduced glutathione + H+ + D-lactate in the cytosol. Hydroxyacylglutathione Hydrolase (EC 3.1.2.6), encoded by ECP02999171_RS02015. Rhea 25248; KEGG R01736; MetaNetX MNXR100353.
- 2 Ferricytochrome c + D-lactate => 2 Ferrocytochrome C + 2 H+ + Pyruvate in the cytosol. D-Lactate dehydrogenase irreversible (EC 1.1.2.4, 1.1.2.5), encoded by ECP02999171_RS14095 or ECP02999171_RS09075. MetaNetX MNXR68632.
- D-lactate + Ubiquinone-8 => Pyruvate + Ubiquinol-8 in the cytosol. D-lactate dehydrogenase (EC 1.1.2.4), encoded by ECP02999171_RS14095 or ECP02999171_RS09075. MetaNetX MNXR69308.